Microbial metabolism in diverse environments - Rhizobium tumorigenes (part 2 of 2)
KEGG pathway rtu01120
Organism: Rhizobium tumorigenes (Prokaryotes > Bacteria > Alphaproteobacteria > Rhizobium)
The steps and any description are KEGG's general ones. This genome's genes are matched to them by orthology.

Further reactions:
* D-Fructose 6-phosphate <=> D-Fructose 1,6-bisphosphate. Diphosphate + D-Fructose 6-phosphate <=> Orthophosphate + D-Fructose 1,6-bisphosphate (R00764, EC 2.7.1.90). Catalysed by diphosphate-dependent phosphofructokinase: PR017_09310.
* D-Ribose 5-phosphate <=> 5-Phospho-alpha-D-ribose 1-diphosphate. ATP + D-Ribose 5-phosphate <=> AMP + 5-Phospho-alpha-D-ribose 1-diphosphate (R01049, EC 2.7.6.1). Catalysed by ribose-phosphate pyrophosphokinase: PR017_10045.
* D-Lysine <=> 6-Amino-2-oxohexanoate. D-Lysine + 2-Oxo acid <=> 6-Amino-2-oxohexanoate + D-Amino acid (R02851, EC 2.6.1.21). Catalysed by D-alanine transaminase: PR017_27065.
* L-Serine <=> O-Acetyl-L-serine. L-Serine + Acetyl-CoA <=> O-Acetyl-L-serine + CoA (R00586, EC 2.3.1.30). Catalysed by serine O-acetyltransferase: cysE (PR017_06110), cysE (PR017_21875).
* Hydrogen sulfide + O-Acetyl-L-serine <=> Acetate + L-Cysteine. O-Acetyl-L-serine + Hydrogen sulfide <=> L-Cysteine + Acetate (R00897, EC 2.5.1.47). Catalysed by cysteine synthase: PR017_21855.
* L-Serine <=> 5,10-Methylenetetrahydromethanopterin. L-Serine + 5,6,7,8-Tetrahydromethanopterin <=> 5,10-Methylenetetrahydromethanopterin + Glycine + H2O (R09099, EC 2.1.2.1). Catalysed by glycine hydroxymethyltransferase: PR017_04610.
* 2-Phospho-D-glycerate <=> 3-Phospho-D-glycerate (R01518, EC 5.4.2.11). Catalysed by 2,3-bisphosphoglycerate-dependent phosphoglycerate mutase: PR017_03195, PR017_16375.
* alpha-D-Glucose 6-phosphate <=> beta-D-Fructose 6-phosphate (R02740, EC 5.3.1.9). Catalysed by glucose-6-phosphate isomerase: pgi.
* Benzene-1,2,4-triol <=> 2-Maleylacetate. Benzene-1,2,4-triol + Oxygen <=> 2-Maleylacetate (R03891, EC 1.13.11.37). Catalysed by hydroxyquinol 1,2-dioxygenase: PR017_27945.
* Benzene-1,2,4-triol <=> 3-Hydroxy-cis,cis-muconate. Benzene-1,2,4-triol + Oxygen <=> 3-Hydroxy-cis,cis-muconate (R04061, EC 1.13.11.37). Catalysed by hydroxyquinol 1,2-dioxygenase: PR017_27945.
* 3-Fumarylpyruvate <=> Fumarate + Pyruvate. 3-Fumarylpyruvate + H2O <=> Fumarate + Pyruvate (R01085, EC 3.7.1.20). Catalysed by fumarylpyruvate hydrolase: PR017_08480.
* 4-Hydroxybenzoate <=> 4-Hydroxybenzoyl-CoA. 4-Hydroxybenzoyl-CoA + H2O <=> 4-Hydroxybenzoate + CoA (R01301, EC 3.1.2.23). Catalysed by 4-hydroxybenzoyl-CoA thioesterase: PR017_11440.
* 2,3-Dihydroxytoluene <=> 2-Hydroxy-6-keto-2,4-heptadienoate. 2,3-Dihydroxytoluene + Oxygen <=> 2-Hydroxy-6-keto-2,4-heptadienoate (R04089, EC 1.13.11.2). Catalysed by catechol 2,3-dioxygenase: PR017_03360.
* Formaldehyde <=> Formate. Formaldehyde + NAD+ + H2O <=> Formate + NADH + H+ (R00604, EC 1.2.1.46). Catalysed by glutathione-independent formaldehyde dehydrogenase: fdhA (PR017_27420).
* S-(Hydroxymethyl)glutathione <=> S-Formylglutathione. S-(Hydroxymethyl)glutathione + NAD+ <=> S-Formylglutathione + NADH + H+ (R06983, EC 1.1.1.284). Catalysed by S-(hydroxymethyl)glutathione dehydrogenase / alcohol dehydrogenase: PR017_07250.
* S-Formylglutathione <=> Formate. S-Formylglutathione + H2O <=> Formate + Glutathione (R00527, EC 3.1.2.12). Catalysed by S-formylglutathione hydrolase: fghA (PR017_07260).
* Methylamine <=> N-Methyl-L-glutamate. Methylamine + L-Glutamate <=> Ammonia + N-Methyl-L-glutamate (R01586, EC 2.1.1.21). Catalysed by methylamine---glutamate N-methyltransferase subunit A: PR017_16785; methylamine---glutamate N-methyltransferase subunit B: PR017_16780; methylamine---glutamate N-methyltransferase subunit C: PR017_16775.
* N-Methyl-L-glutamate <=> Formaldehyde. N-Methyl-L-glutamate + Acceptor + H2O <=> L-Glutamate + Formaldehyde + Reduced acceptor (R00609, EC 1.5.99.5). Catalysed by methylglutamate dehydrogenase subunit A: PR017_11085; methylglutamate dehydrogenase subunit B: PR017_11080; methylglutamate dehydrogenase subunit C: PR017_11075; methylglutamate dehydrogenase subunit D: PR017_11070.
* D-Gluconic acid <=> 6-Phospho-D-gluconate. ATP + D-Gluconic acid <=> ADP + 6-Phospho-D-gluconate (R01737, EC 2.7.1.12). Catalysed by gluconokinase: PR017_01595.
* L-Aspartate 4-semialdehyde <=> (2S,4S)-4-Hydroxy-2,3,4,5-tetrahydrodipicolinate. L-Aspartate 4-semialdehyde + Pyruvate <=> (2S,4S)-4-Hydroxy-2,3,4,5-tetrahydrodipicolinate + H2O (R10147, EC 4.3.3.7). Catalysed by 4-hydroxy-tetrahydrodipicolinate synthase: dapA (PR017_03955), dapA (PR017_05805), PR017_18575.
* 3-Hydroxypimeloyl-CoA <=> 3-Oxopimeloyl-CoA. 3-Hydroxypimeloyl-CoA + NAD+ <=> 3-Oxopimeloyl-CoA + NADH + H+ (R05305, EC 1.1.1.35). Catalysed by 3-hydroxyacyl-CoA dehydrogenase / enoyl-CoA hydratase / 3-hydroxybutyryl-CoA epimerase: PR017_00940; 3-hydroxyacyl-CoA dehydrogenase: PR017_11450.
* Xanthine <=> Urate. Xanthine + NAD+ + H2O <=> Urate + NADH + H+ (R02103, EC 1.17.1.4). Catalysed by xanthine dehydrogenase YagR molybdenum-binding subunit: PR017_11540; xanthine dehydrogenase YagS FAD-binding subunit: PR017_11535; xanthine dehydrogenase iron-sulfur-binding subunit: PR017_18850; xanthine dehydrogenase small subunit: xdhA (PR017_10510); xanthine dehydrogenase large subunit: xdhB (PR017_10515); xanthine dehydrogenase YagT iron-sulfur-binding subunit: PR017_11530.
* 5-Hydroxyisourate <=> 5-Hydroxy-2-oxo-4-ureido-2,5-dihydro-1H-imidazole-5-carboxylate. 5-Hydroxyisourate + H2O <=> 5-Hydroxy-2-oxo-4-ureido-2,5-dihydro-1H-imidazole-5-carboxylate (R06601, EC 3.5.2.17). Catalysed by 5-hydroxyisourate hydrolase: uraH (PR017_10560).
* (S)-Allantoin <=> Allantoate. (S)-Allantoin + H2O <=> Allantoate (R02425, EC 3.5.2.5). Catalysed by allantoinase: puuE (PR017_10590).
* Allantoate <=> (S)-Ureidoglycolate + Urea. Allantoate + H2O <=> (S)-Ureidoglycolate + Urea (R02422, EC 3.5.3.4). Catalysed by allantoicase: alc (PR017_10580).
* Urea <=> HCO3- + Ammonia. Urea + 2 H2O <=> HCO3- + 2 Ammonia (R13420, EC 3.5.1.5). Catalysed by urease subunit alpha: ureC (PR017_10970); urease subunit beta: PR017_10980; urease subunit gamma: PR017_10990.
* Ammonia <=> L-Glutamine. ATP + L-Glutamate + Ammonia <=> ADP + Orthophosphate + L-Glutamine (R00253, EC 6.3.1.2). Catalysed by glutamine synthetase: PR017_01450, PR017_03795, glnA (PR017_06520), PR017_09440, glnT (PR017_16765), PR017_26725.
* (S)-Allantoin <=> (R)(-)-Allantoin (R03925, EC 5.1.99.3). Catalysed by allantoin racemase: PR017_11180.
* Urate <=> 5-Hydroxyisourate. Urate + NADH + H+ + Oxygen <=> 5-Hydroxyisourate + NAD+ + H2O (R09514, EC 1.14.13.113). Catalysed by FAD-dependent urate hydroxylase: PR017_24280, PR017_27840.
* 3'-Phosphoadenylyl sulfate <=> Adenylyl sulfate. 3'-Phosphoadenylyl sulfate + H2O <=> Adenylyl sulfate + Orthophosphate (R00508, EC 3.1.3.7). Catalysed by 3'(2'), 5'-bisphosphate nucleotidase: cysQ (PR017_11100).
* O-Succinyl-L-homoserine + Hydrogen sulfide <=> L-Homocysteine + Succinate (R01288, EC 2.5.1.-). Catalysed by O-succinylhomoserine sulfhydrylase: PR017_00650.
* 3-Oxoadipate <=> 2-Maleylacetate. 3-Oxoadipate + NAD+ <=> 2-Maleylacetate + NADH + H+ (R02988, EC 1.3.1.32). Catalysed by maleylacetate reductase: PR017_27950.
* 3-Oxoadipate <=> 2-Maleylacetate. 3-Oxoadipate + NADP+ <=> 2-Maleylacetate + NADPH + H+ (R02989, EC 1.3.1.32). Catalysed by maleylacetate reductase: PR017_27950.
* Anthraniloyl-CoA <=> 2-Amino-5-oxocyclohex-1-enecarbonyl-CoA. Anthraniloyl-CoA + Oxygen + 2 NADH + 2 H+ <=> 2-Amino-5-oxocyclohex-1-enecarbonyl-CoA + H2O + 2 NAD+ (R03998, EC 1.14.13.40). Catalysed by anthraniloyl-CoA monooxygenase: PR017_11415.
* Anthraniloyl-CoA <=> 2-Amino-5-oxocyclohex-1-enecarbonyl-CoA. Anthraniloyl-CoA + Oxygen + 2 NADPH + 2 H+ <=> 2-Amino-5-oxocyclohex-1-enecarbonyl-CoA + H2O + 2 NADP+ (R03999, EC 1.14.13.40). Catalysed by anthraniloyl-CoA monooxygenase: PR017_11415.
* Thiosulfate <=> Sulfite. Thiosulfate + Cyanide ion <=> Sulfite + Thiocyanate (R01931, EC 2.8.1.1). Catalysed by thiosulfate/3-mercaptopyruvate sulfurtransferase: sseA (PR017_05940).
* D-Glucose 1-phosphate <=> UDP-glucose. UTP + D-Glucose 1-phosphate <=> Diphosphate + UDP-glucose (R00289, EC 2.7.7.9). Catalysed by UTP--glucose-1-phosphate uridylyltransferase: galU (PR017_12070), galU (PR017_21365).
* UDP-glucose <=> UDP-glucuronate. UDP-glucose + H2O + 2 NAD+ <=> UDP-glucuronate + 2 NADH + 2 H+ (R00286, EC 1.1.1.22). Catalysed by UDPglucose 6-dehydrogenase: PR017_12690, PR017_21375.
* O-Phospho-L-serine <=> L-Serine. O-Phospho-L-serine + H2O <=> L-Serine + Orthophosphate (R00582, EC 3.1.3.3). Catalysed by phosphoserine phosphatase: serB (PR017_08945).
* Ethanol <=> Acetaldehyde. Ethanol + NADP+ <=> Acetaldehyde + NADPH + H+ (R00746, EC 1.1.1.2). Catalysed by alcohol dehydrogenase (NADP+): PR017_08865.
* Ethanol <=> Acetaldehyde. Ethanol + NAD+ <=> Acetaldehyde + NADH + H+ (R00754, EC 1.1.1.1). Catalysed by alcohol dehydrogenase: PR017_03145; S-(hydroxymethyl)glutathione dehydrogenase / alcohol dehydrogenase: PR017_07250; alcohol dehydrogenase, propanol-preferring: PR017_22970, adhP (PR017_25705).
* D-Fructose 1-phosphate <=> Glycerone phosphate. D-Fructose 1-phosphate <=> Glycerone phosphate + D-Glyceraldehyde (R02568, EC 4.1.2.13). Catalysed by fructose-bisphosphate aldolase, class I: PR017_11755.
* alpha-D-Glucose <=> beta-D-Glucose (R01602, EC 5.1.3.3). Catalysed by aldose 1-epimerase: PR017_14870, PR017_27630.
* D-Glucono-1,5-lactone <=> D-Gluconic acid. D-Glucono-1,5-lactone + H2O <=> D-Gluconic acid (R01519, EC 3.1.1.17). Catalysed by gluconolactonase: PR017_01020, PR017_25465, PR017_27545.
* beta-D-Glucose <=> beta-D-Glucose 6-phosphate. ATP + beta-D-Glucose <=> ADP + beta-D-Glucose 6-phosphate (R01600, EC 2.7.1.2). Catalysed by glucokinase: PR017_16390; glucokinase: PR017_24535.
* beta-D-Glucose <=> beta-D-Glucose 6-phosphate. Polyphosphate + beta-D-Glucose <=> Polyphosphate + beta-D-Glucose 6-phosphate (R02187, EC 2.7.1.63). Catalysed by polyphosphate glucokinase: PR017_28275.
* alpha-D-Glucose <=> alpha-D-Glucose 6-phosphate. ATP + alpha-D-Glucose <=> ADP + alpha-D-Glucose 6-phosphate (R01786, EC 2.7.1.2). Catalysed by glucokinase: PR017_16390; glucokinase: PR017_24535.
* alpha-D-Glucose <=> alpha-D-Glucose 6-phosphate. Polyphosphate + alpha-D-Glucose <=> Polyphosphate + alpha-D-Glucose 6-phosphate (R02189, EC 2.7.1.63). Catalysed by polyphosphate glucokinase: PR017_28275.
* D-Glucose 1-phosphate <=> alpha-D-Glucose 6-phosphate (R00959, EC 5.4.2.2). Catalysed by phosphoglucomutase: PR017_12260.
* myo-Inositol <=> 2,4,6/3,5-Pentahydroxycyclohexanone. myo-Inositol + NAD+ <=> 2,4,6/3,5-Pentahydroxycyclohexanone + NADH + H+ (R01183, EC 1.1.1.18). Catalysed by myo-inositol 2-dehydrogenase / D-chiro-inositol 1-dehydrogenase: iolG (PR017_06795).
* 2,4,6/3,5-Pentahydroxycyclohexanone <=> 3D-3,5/4-Trihydroxycyclohexane-1,2-dione. 2,4,6/3,5-Pentahydroxycyclohexanone <=> 3D-3,5/4-Trihydroxycyclohexane-1,2-dione + H2O (R02782, EC 4.2.1.44). Catalysed by inosose dehydratase: iolE (PR017_03865).
* 3D-3,5/4-Trihydroxycyclohexane-1,2-dione <=> 5-Deoxy-D-glucuronate. 3D-3,5/4-Trihydroxycyclohexane-1,2-dione + H2O <=> 5-Deoxy-D-glucuronate (R08603, EC 3.7.1.22). Catalysed by 3D-(3,5/4)-trihydroxycyclohexane-1,2-dione acylhydrolase (decyclizing): iolD (PR017_03870).
* 5-Deoxy-D-glucuronate <=> 2-Deoxy-5-keto-D-gluconic acid (R08503, EC 5.3.1.30). Catalysed by 5-deoxy-glucuronate isomerase: iolB (PR017_03860).
* 2-Deoxy-5-keto-D-gluconic acid <=> 2-Deoxy-5-keto-D-gluconic acid 6-phosphate. 2-Deoxy-5-keto-D-gluconic acid + ATP <=> 2-Deoxy-5-keto-D-gluconic acid 6-phosphate + ADP (R05661, EC 2.7.1.92). Catalysed by 5-dehydro-2-deoxygluconokinase: iolC (PR017_03875).
* Pyridoxine <=> Pyridoxal. Pyridoxine + NADP+ <=> Pyridoxal + NADPH + H+ (R01708, EC 1.1.1.65). Catalysed by pyridoxine 4-dehydrogenase: PR017_00160, PR017_00435.
* Pyridoxamine <=> Pyridoxal. Pyridoxamine + H2O + Oxygen <=> Pyridoxal + Ammonia + Hydrogen peroxide (R01710, EC 1.4.3.5). Catalysed by pyridoxamine 5'-phosphate oxidase: pdxH (PR017_02370).
* Pyridoxine <=> Pyridoxal. Pyridoxine + Oxygen <=> Pyridoxal + Hydrogen peroxide (R01711, EC 1.4.3.5). Catalysed by pyridoxamine 5'-phosphate oxidase: pdxH.
* L-Homoserine <=> O-Phospho-L-homoserine. ATP + L-Homoserine <=> ADP + O-Phospho-L-homoserine (R01771, EC 2.7.1.39). Catalysed by homoserine kinase type II: PR017_02450.
* O-Phospho-L-homoserine <=> L-Threonine. O-Phospho-L-homoserine + H2O <=> L-Threonine + Orthophosphate (R01466, EC 4.2.3.1). Catalysed by threonine synthase: thrC (PR017_02505).
* L-Threonine <=> Glycine. L-Threonine <=> Glycine + Acetaldehyde (R00751, EC 4.1.2.48). Catalysed by threonine aldolase: PR017_12110.
* L-Homoserine <=> L-Aspartate 4-semialdehyde. L-Homoserine + NAD+ <=> L-Aspartate 4-semialdehyde + NADH + H+ (R01773, EC 1.1.1.3). Catalysed by homoserine dehydrogenase: PR017_08145.
* L-Homoserine <=> L-Aspartate 4-semialdehyde. L-Homoserine + NADP+ <=> L-Aspartate 4-semialdehyde + NADPH + H+ (R01775, EC 1.1.1.3). Catalysed by homoserine dehydrogenase: PR017_08145.
* L-Homoserine <=> O-Succinyl-L-homoserine. Succinyl-CoA + L-Homoserine <=> CoA + O-Succinyl-L-homoserine (R01777, EC 2.3.1.46). Catalysed by homoserine O-succinyltransferase/O-acetyltransferase: metA (PR017_14865).
* L-Rhamnose <=> L-Rhamnulose (R02437, EC 5.3.1.14). Catalysed by L-rhamnose isomerase / sugar isomerase: rhaI (PR017_26855).
* (S)-Lactaldehyde <=> (S)-Lactate. (S)-Lactaldehyde + NAD+ + H2O <=> (S)-Lactate + NADH + H+ (R01446, EC 1.2.1.22). Catalysed by lactaldehyde dehydrogenase / glycolaldehyde dehydrogenase: PR017_16605.
* D-Mannonate <=> D-Fructuronate. D-Mannonate + NAD+ <=> D-Fructuronate + NADH + H+ (R02454, EC 1.1.1.57). Catalysed by fructuronate reductase: PR017_18805.
* epsilon-Caprolactone <=> 6-Hydroxyhexanoic acid. epsilon-Caprolactone + H2O <=> 6-Hydroxyhexanoic acid (R03751, EC 3.1.1.17). Catalysed by gluconolactonase: PR017_01020, PR017_25465, PR017_27545.
* N-Succinyl-LL-2,6-diaminoheptanedioate <=> LL-2,6-Diaminoheptanedioate. N-Succinyl-LL-2,6-diaminoheptanedioate + H2O <=> Succinate + LL-2,6-Diaminoheptanedioate (R02734, EC 3.5.1.18). Catalysed by succinyl-diaminopimelate desuccinylase: dapE (PR017_00325).
* LL-2,6-Diaminoheptanedioate <=> meso-2,6-Diaminoheptanedioate (R02735, EC 5.1.1.7). Catalysed by diaminopimelate epimerase: dapF (PR017_14635).
* meso-2,6-Diaminoheptanedioate <=> L-Lysine. meso-2,6-Diaminoheptanedioate <=> L-Lysine + CO2 (R00451, EC 4.1.1.20). Catalysed by diaminopimelate decarboxylase: lysA (PR017_13890).
* 2-Carboxy-2,5-dihydro-5-oxofuran-2-acetate <=> 2-Oxo-2,3-dihydrofuran-5-acetate. 2-Carboxy-2,5-dihydro-5-oxofuran-2-acetate <=> 2-Oxo-2,3-dihydrofuran-5-acetate + CO2 (R03470, EC 4.1.1.44). Catalysed by 4-carboxymuconolactone decarboxylase: PR017_25360.
* D-Allose <=> D-Allose 6-phosphate. ATP + D-Allose <=> ADP + D-Allose 6-phosphate (R03576, EC 2.7.1.55). Catalysed by allose kinase: PR017_24200, PR017_24260.
* (2E)-5-Methylhexa-2,4-dienoyl-CoA <=> 3-Hydroxy-5-methylhex-4-enoyl-CoA. (2E)-5-Methylhexa-2,4-dienoyl-CoA + H2O <=> 3-Hydroxy-5-methylhex-4-enoyl-CoA (R08093, EC 4.2.1.17). Catalysed by enoyl-CoA hydratase: PR017_17750; 3-hydroxyacyl-CoA dehydrogenase / enoyl-CoA hydratase / 3-hydroxybutyryl-CoA epimerase: PR017_00940.
* 3-Hydroxy-5-methylhex-4-enoyl-CoA <=> 5-Methyl-3-oxo-4-hexenoyl-CoA. 3-Hydroxy-5-methylhex-4-enoyl-CoA + NAD+ <=> 5-Methyl-3-oxo-4-hexenoyl-CoA + NADH + H+ (R08094, EC 1.1.1.35). Catalysed by 3-hydroxyacyl-CoA dehydrogenase / enoyl-CoA hydratase / 3-hydroxybutyryl-CoA epimerase: PR017_00940.
* 2-Chloromaleylacetate <=> 2-Maleylacetate. 2-Chloromaleylacetate + NADH <=> 2-Maleylacetate + NAD+ + Cl- (R05355, EC 1.3.1.32). Catalysed by maleylacetate reductase: PR017_27950.
* O-Phospho-L-serine <=> 3-Phosphonooxypyruvate. O-Phospho-L-serine + 2-Oxoglutarate <=> 3-Phosphonooxypyruvate + L-Glutamate (R04173, EC 2.6.1.52). Catalysed by phosphoserine aminotransferase: PR017_23635.
* 2,3,4,5-Tetrahydrodipicolinate <=> (2S,4S)-4-Hydroxy-2,3,4,5-tetrahydrodipicolinate. 2,3,4,5-Tetrahydrodipicolinate + NAD+ + H2O <=> (2S,4S)-4-Hydroxy-2,3,4,5-tetrahydrodipicolinate + NADH + H+ (R04198, EC 1.17.1.8). Catalysed by 4-hydroxy-tetrahydrodipicolinate reductase: dapB (PR017_16380).
* 2,3,4,5-Tetrahydrodipicolinate <=> (2S,4S)-4-Hydroxy-2,3,4,5-tetrahydrodipicolinate. 2,3,4,5-Tetrahydrodipicolinate + NADP+ + H2O <=> (2S,4S)-4-Hydroxy-2,3,4,5-tetrahydrodipicolinate + NADPH + H+ (R04199, EC 1.17.1.8). Catalysed by 4-hydroxy-tetrahydrodipicolinate reductase: dapB.
* Protoanemonin <=> cis-Acetylacrylate. Protoanemonin + H2O <=> cis-Acetylacrylate (R05510, EC 3.1.1.45). Catalysed by carboxymethylenebutenolidase: PR017_26840.
* 2-Bromomaleylacetate <=> 2-Maleylacetate. 2-Bromomaleylacetate + NADH + H+ <=> 2-Maleylacetate + NAD+ + Bromide (R07781, EC 1.3.1.32). Catalysed by maleylacetate reductase: PR017_27950.
* 2,3,4,5-Tetrahydrodipicolinate <=> N-Succinyl-2-L-amino-6-oxoheptanedioate. Succinyl-CoA + 2,3,4,5-Tetrahydrodipicolinate + H2O <=> CoA + N-Succinyl-2-L-amino-6-oxoheptanedioate (R04365, EC 2.3.1.117). Catalysed by 2,3,4,5-tetrahydropyridine-2,6-dicarboxylate N-succinyltransferase: dapD (PR017_00330).
* N-Succinyl-LL-2,6-diaminoheptanedioate <=> N-Succinyl-2-L-amino-6-oxoheptanedioate. N-Succinyl-LL-2,6-diaminoheptanedioate + 2-Oxoglutarate <=> N-Succinyl-2-L-amino-6-oxoheptanedioate + L-Glutamate (R04475, EC 2.6.1.17). Catalysed by acetylornithine/N-succinyldiaminopimelate aminotransferase: PR017_00630.
* cis-4-Carboxymethylenebut-2-en-4-olide <=> 2-Maleylacetate. cis-4-Carboxymethylenebut-2-en-4-olide + H2O <=> 2-Maleylacetate (R03893, EC 3.1.1.45). Catalysed by carboxymethylenebutenolidase: PR017_26840.
* 3-Sulfocatechol <=> 2-Hydroxymuconate. 3-Sulfocatechol + Oxygen + H2O <=> 2-Hydroxymuconate + Sulfite (R07795, EC 1.13.11.2). Catalysed by catechol 2,3-dioxygenase: PR017_03360.
* Chloroacetaldehyde <=> Chloroacetic acid. Chloroacetaldehyde + NAD+ + H2O <=> Chloroacetic acid + NADH + H+ (R05286, EC 1.2.1.3). Catalysed by aldehyde dehydrogenase (NAD+): PR017_18845, PR017_22965, PR017_28150, PR017_28175.
* Chloroacetic acid <=> Glycolate. Chloroacetic acid + H2O <=> Glycolate + Hydrochloric acid (R05287, EC 3.8.1.2). Catalysed by 2-haloacid dehalogenase: PR017_28195.
* trans-3-Chloro-2-propene-1-ol <=> trans-3-Chloroallyl aldehyde. trans-3-Chloro-2-propene-1-ol + NAD+ <=> trans-3-Chloroallyl aldehyde + NADH + H+ (R05233, EC 1.1.1.1). Catalysed by alcohol dehydrogenase: PR017_03145; S-(hydroxymethyl)glutathione dehydrogenase / alcohol dehydrogenase: PR017_07250; alcohol dehydrogenase, propanol-preferring: PR017_22970, adhP.
* trans-3-Chloroallyl aldehyde <=> trans-3-Chloroacrylic acid. trans-3-Chloroallyl aldehyde + H2O <=> trans-3-Chloroacrylic acid + 2 H+ (R05237, EC 1.2.1.3). Catalysed by aldehyde dehydrogenase (NAD+): PR017_18845, PR017_22965, PR017_28150, PR017_28175.
* cis-3-Chloro-2-propene-1-ol <=> cis-3-Chloroallyl aldehyde. cis-3-Chloro-2-propene-1-ol + NAD+ <=> cis-3-Chloroallyl aldehyde + NADH + H+ (R05234, EC 1.1.1.1). Catalysed by alcohol dehydrogenase: PR017_03145; S-(hydroxymethyl)glutathione dehydrogenase / alcohol dehydrogenase: PR017_07250; alcohol dehydrogenase, propanol-preferring: PR017_22970, adhP.
* cis-3-Chloroallyl aldehyde <=> cis-3-Chloroacrylic acid. cis-3-Chloroallyl aldehyde + H2O <=> cis-3-Chloroacrylic acid + 2 H+ (R05238, EC 1.2.1.3). Catalysed by aldehyde dehydrogenase (NAD+): PR017_18845, PR017_22965, PR017_28150, PR017_28175.
* 3-Vinylcatechol <=> 2-Hydroxy-6-oxoocta-2,4,7-trienoate. 3-Vinylcatechol + Oxygen <=> 2-Hydroxy-6-oxoocta-2,4,7-trienoate (R05404, EC 1.13.11.2). Catalysed by catechol 2,3-dioxygenase: PR017_03360.
* Phenylpropanoate <=> cis-3-(Carboxy-ethyl)-3,5-cyclo-hexadiene-1,2-diol. Phenylpropanoate + Oxygen + NADH + H+ <=> cis-3-(Carboxy-ethyl)-3,5-cyclo-hexadiene-1,2-diol + NAD+ (R06782, EC 1.14.12.19). Catalysed by 3-phenylpropionate/trans-cinnamate dioxygenase ferredoxin reductase component: PR017_03885.
* 4-Chlorocatechol <=> 5-Chloro-2-hydroxymuconic semialdehyde. 4-Chlorocatechol + Oxygen <=> 5-Chloro-2-hydroxymuconic semialdehyde (R05406, EC 1.13.11.2). Catalysed by catechol 2,3-dioxygenase: PR017_03360.
* cis-2-Chloro-4-carboxymethylenebut-2-en-1,4-olide <=> 2-Chloromaleylacetate. cis-2-Chloro-4-carboxymethylenebut-2-en-1,4-olide + H2O <=> 2-Chloromaleylacetate (R05511, EC 3.1.1.45). Catalysed by carboxymethylenebutenolidase: PR017_26840.
* trans-4-Carboxymethylenebut-2-en-4-olide <=> 2-Maleylacetate. trans-4-Carboxymethylenebut-2-en-4-olide + H2O <=> 2-Maleylacetate (R06838, EC 3.1.1.45). Catalysed by carboxymethylenebutenolidase: PR017_26840.
* Cyanuric acid <=> 1-Carboxybiuret. Cyanuric acid + H2O <=> 1-Carboxybiuret (R12332, EC 3.5.2.15). Catalysed by cyanuric acid amidohydrolase: PR017_25575.
* Urea-1-carboxylate <=> CO2. Urea-1-carboxylate + H2O <=> 2 CO2 + 2 Ammonia (R00005, EC 3.5.1.54). Catalysed by allophanate hydrolase: atzF (PR017_25555), PR017_27080.
* Biuret <=> Urea-1-carboxylate. Biuret + H2O <=> Urea-1-carboxylate + Ammonia (R05563, EC 3.5.1.84). Catalysed by biuret amidohydrolase: PR017_25565, PR017_25580.
* D-Mannonate <=> 2-Dehydro-3-deoxy-D-gluconate. D-Mannonate <=> 2-Dehydro-3-deoxy-D-gluconate + H2O (R05606, EC 4.2.1.8). Catalysed by mannonate dehydratase: uxuA (PR017_15120), uxuA (PR017_18810), PR017_27660.
* Trimethylamine N-oxide <=> Trimethylamine. Trimethylamine + NADPH + H+ + Oxygen <=> Trimethylamine N-oxide + NADP+ + H2O (R05623, EC 1.14.13.148). Catalysed by trimethylamine monooxygenase: PR017_16575.
* 2,5-Dichloro-carboxymethylenebut-2-en-4-olide <=> 2,5-Dichloro-4-oxohex-2-enedioate. 2,5-Dichloro-carboxymethylenebut-2-en-4-olide + H2O <=> 2,5-Dichloro-4-oxohex-2-enedioate (R06835, EC 3.1.1.45). Catalysed by carboxymethylenebutenolidase: PR017_26840.
* 2,5-Dichloro-4-oxohex-2-enedioate <=> 2-Chloro-3-oxoadipate. 2,5-Dichloro-4-oxohex-2-enedioate + 2 NADH + 2 H+ <=> 2-Chloro-3-oxoadipate + Hydrochloric acid + 2 NAD+ (R06848, EC 1.3.1.32). Catalysed by maleylacetate reductase: PR017_27950.
* 1-Hydroxymethylnaphthalene <=> 1-Naphthaldehyde. 1-Hydroxymethylnaphthalene + NAD+ <=> 1-Naphthaldehyde + NADH + H+ (R06917, EC 1.1.1.1). Catalysed by alcohol dehydrogenase: PR017_03145; S-(hydroxymethyl)glutathione dehydrogenase / alcohol dehydrogenase: PR017_07250; alcohol dehydrogenase, propanol-preferring: PR017_22970, adhP.
* (2-Naphthyl)methanol <=> 2-Naphthaldehyde. (2-Naphthyl)methanol + NAD+ <=> 2-Naphthaldehyde + NADH + H+ (R06927, EC 1.1.1.1). Catalysed by alcohol dehydrogenase: PR017_03145; S-(hydroxymethyl)glutathione dehydrogenase / alcohol dehydrogenase: PR017_07250; alcohol dehydrogenase, propanol-preferring: PR017_22970, adhP.
* Trinitrotoluene <=> 4-Hydroxylamino-2,6-dinitrotoluene. Trinitrotoluene + 2 NADPH + 2 H+ <=> 4-Hydroxylamino-2,6-dinitrotoluene + 2 NADP+ + H2O (R08014, EC 1.-.-.-). Catalysed by N-ethylmaleimide reductase: PR017_09925.
* Trinitrotoluene <=> 4-Hydroxylamino-2,6-dinitrotoluene. Trinitrotoluene + 2 NADH + 2 H+ <=> 4-Hydroxylamino-2,6-dinitrotoluene + 2 NAD+ + H2O (R08017, EC 1.-.-.-). Catalysed by N-ethylmaleimide reductase: PR017_09925.
* Trinitrotoluene <=> 2-Hydroxylamino-4,6-dinitrotoluene. Trinitrotoluene + 2 NADH + 2 H+ <=> 2-Hydroxylamino-4,6-dinitrotoluene + 2 NAD+ + H2O (R08042, EC 1.-.-.-). Catalysed by N-ethylmaleimide reductase: PR017_09925.
* 5-Fluoromuconolactone <=> 2-Maleylacetate. 5-Fluoromuconolactone + H2O <=> 2-Maleylacetate + Hydrofluoric acid (R08120, EC 3.1.1.45). Catalysed by carboxymethylenebutenolidase: PR017_26840.
* 4-Fluoromuconolactone <=> 2-Maleylacetate. 4-Fluoromuconolactone + H2O <=> 2-Maleylacetate + Hydrofluoric acid (R08121, EC 3.1.1.45). Catalysed by carboxymethylenebutenolidase: PR017_26840.
* L-Fucose <=> L-Fucono-1,5-lactone. L-Fucose + NAD+ <=> L-Fucono-1,5-lactone + NADH + H+ (R08926, EC 1.1.1.122). Catalysed by D-threo-aldose 1-dehydrogenase: PR017_17450.
* L-Fuconate <=> 2-Dehydro-3-deoxy-L-fuconate. L-Fuconate <=> 2-Dehydro-3-deoxy-L-fuconate + H2O (R03688, EC 4.2.1.68). Catalysed by L-fuconate dehydratase: PR017_11505.
* 2-Dehydro-3-deoxy-L-fuconate <=> 2,4-Diketo-3-deoxy-L-fuconate. 2-Dehydro-3-deoxy-L-fuconate + NAD+ <=> 2,4-Diketo-3-deoxy-L-fuconate + NADH + H+ (R10690, EC 1.1.1.434). Catalysed by 2-dehydro-3-deoxy-L-fuconate 4-dehydrogenase: PR017_12570.
* 2,3,5-Trichlorodienelactone <=> 2,3,5-Trichloromaleylacetate. 2,3,5-Trichlorodienelactone + H2O <=> 2,3,5-Trichloromaleylacetate (R09136, EC 3.1.1.45). Catalysed by carboxymethylenebutenolidase: PR017_26840.
* 2,3,5-Trichloromaleylacetate <=> 2,4-Dichloro-3-oxoadipate. 2,3,5-Trichloromaleylacetate + 2 NADH + 2 H+ <=> 2,4-Dichloro-3-oxoadipate + 2 NAD+ + Hydrochloric acid (R09137, EC 1.3.1.32). Catalysed by maleylacetate reductase: PR017_27950.
* 2,3,5-Trichloromaleylacetate <=> 2,4-Dichloro-3-oxoadipate. 2,3,5-Trichloromaleylacetate + 2 NADPH + 2 H+ <=> 2,4-Dichloro-3-oxoadipate + 2 NADP+ + Hydrochloric acid (R09138, EC 1.3.1.32). Catalysed by maleylacetate reductase: PR017_27950.
* 3-Chloro-2-methyldienelactone <=> 3-Chloro-2-methylmaleylacetate. 3-Chloro-2-methyldienelactone + H2O <=> 3-Chloro-2-methylmaleylacetate (R09220, EC 3.1.1.45). Catalysed by carboxymethylenebutenolidase: PR017_26840.
* 2-Chloro-5-methyl-cis-dienelactone <=> 2-Chloro-5-methylmaleylacetate. 2-Chloro-5-methyl-cis-dienelactone + H2O <=> 2-Chloro-5-methylmaleylacetate (R09222, EC 3.1.1.45). Catalysed by carboxymethylenebutenolidase: PR017_26840.
* 2-Chloro-5-methylmaleylacetate <=> 5-Methylmaleylacetate. 2-Chloro-5-methylmaleylacetate + NADH + H+ <=> 5-Methylmaleylacetate + NAD+ + Hydrochloric acid (R09223, EC 1.3.1.32). Catalysed by maleylacetate reductase: PR017_27950.
* 5-Methylmaleylacetate <=> 2-Methyl-3-oxoadipate. 5-Methylmaleylacetate + NADH + H+ <=> 2-Methyl-3-oxoadipate + NAD+ (R09224, EC 1.3.1.32). Catalysed by maleylacetate reductase: PR017_27950.
* 1D-chiro-Inositol <=> 1-Keto-D-chiro-inositol. 1D-chiro-Inositol + NAD+ <=> 1-Keto-D-chiro-inositol + NADH + H+ (R09951, EC 1.1.1.369). Catalysed by myo-inositol 2-dehydrogenase / D-chiro-inositol 1-dehydrogenase: iolG.
* Methanesulfonic acid <=> Sulfite. Methanesulfonic acid + Reduced FMN + Oxygen <=> FMN + Sulfite + H2O + Formaldehyde (R10206, EC 1.14.14.34, 1.14.14.5). Catalysed by alkanesulfonate monooxygenase: ssuD (PR017_07960).
* 2-Aminoethylphosphonate <=> Phosphonoacetaldehyde. 2-Aminoethylphosphonate + Oxygen + H2O <=> Phosphonoacetaldehyde + Ammonia + Hydrogen peroxide (R13389, EC 1.5.3.27). Catalysed by 2-(methylaminoethyl)phosphonate oxidase: PR017_24105.
* Guanidine <=> Carboxyguanidine. ATP + Guanidine + HCO3- <=> ADP + Orthophosphate + Carboxyguanidine (R13626, EC 6.3.4.26). Catalysed by urea/guanidine carboxylase: uca (PR017_25540).

Other genes on the map:
* PR017_00510: RbsD/FucU domain-containing protein [K02431; EC 5.1.3.29]
* PR017_12660: RbsD/FucU family protein [K02431; EC 5.1.3.29]
* PR017_24725: RbsD/FucU domain-containing protein [K02431; EC 5.1.3.29]
* PR017_07705: 2Fe-2S iron-sulfur cluster-binding protein [K04755]
* sfnG (PR017_25340): dimethyl sulfone monooxygenase SfnG [K17228; EC 1.14.14.35]

Modules complete in this genome:
* Pentose phosphate pathway (Pentose phosphate cycle) (M00004)
* Pentose phosphate pathway, oxidative phase, glucose-6P => ribulose-5P (M00006)
* Pentose phosphate pathway, non-oxidative phase, fructose-6P => ribose-5P (M00007)
* Entner-Doudoroff pathway, glucose-6P => glyceraldehyde-3P + pyruvate (M00008)
* Nicotinate degradation, nicotinate => fumarate (M00622)
* CAM (Crassulacean acid metabolism), light (M00169)
